sucrose degradation VII (sucrose 3-dehydrogenase) in an organism or community that the file does not name
Subsystem of filtered-Reactions.tbl (DriesClose/Validation-PaRMMoSaHN), a genome-scale metabolic model of an organism or community that the file does not name. It holds 3 reactions and 1 gene.

1. ATP:D-fructose 6-phosphotransferase, EC 2.7.1.4
   ATP + D-Fructose → H+ + ADP + D-fructose-6-phosphate  (cytosol)
   Genes: KDHFCO_05280

2. ATP:D-fructose 6-phosphotransferase, EC 2.7.1.4
   ATP + D-Fructose → H+ + ADP + 6-O-phosphonato-beta-D-fructofuranose  (cytosol)
   Genes: KDHFCO_05280

3. ATP:D-fructose 6-phosphotransferase, EC 2.7.1.4
   ATP + FRUCTOSE → H+ + ADP + 6-O-phosphonato-beta-D-fructofuranose  (cytosol)
   Genes: KDHFCO_05280